One subsystem of AGORA 1.03 Kocuria rhizophila DC2201, a genome-scale metabolic model of Kocuria rhizophila DC2201: 13 reactions and 9 genes.

1. N-Acetylglucosamine Kinase, EC 2.7.1.59
   N-acetyl-D-glucosamine + ATP -> N-acetyl-D-glucosamine 6-phosphate(2-) + ADP + H+  (cytosol)

2. N-Acetylglucosamine-6-Phosphate Deacetylase, EC 3.5.1.25
   N-acetyl-D-glucosamine 6-phosphate(2-) + H2O -> acetate + D-Glucosamine 6-phosphate  (cytosol)

3. Glucosamine-6-Phosphate Deaminase, EC 3.5.99.6
   D-Glucosamine 6-phosphate + H2O -> D-Fructose 6-phosphate + Ammonium  (cytosol)

4. Glutamine-Fructose-6-Phosphate Transaminase, EC 2.6.1.16
   D-Fructose 6-phosphate + L-glutamine -> D-Glucosamine 6-phosphate + L-glutamate(1-)  (cytosol)
   Genes: 378753.3.peg.638

5. CDPglucose 4,6-hydro-lyase
   CDPglucose -> CDP-4-dehydro-6-deoxy-D-glucose + H2O  (cytosol)
   Genes: g.1142.peg.1385

6. UDP-N-Acetylglucosamine Diphosphorylase, EC 2.7.7.23
   N-Acetyl-D-glucosamine 1-phosphate + H+ + UTP -> Diphosphate + UDP-N-acetyl-alpha-D-glucosamine(2-)  (cytosol)
   Genes: 378753.3.peg.1709

7. UDP-N-acetylglucosamine 2-epimerase, EC 5.1.3.14
   UDP-N-acetyl-alpha-D-glucosamine(2-) <-> UDP-N-acetyl-D-mannosamine  (cytosol)
   Genes: g.1142.peg.267

8. UDP-N-acetyl-D-mannosamine oxidoreductase, EC 1.1.1.336
   H2O + 2 NAD+ + UDP-N-acetyl-D-mannosamine -> 3 H+ + 2 NADH + UDP-N-acetyl-D-mannosaminouronate  (cytosol)
   Genes: g.1142.peg.714

9. UDP-N-acetyl-D-glucosamine 2-epimerase (Hydrolysis), EC 3.2.1.183, 5.1.3.14, 5.1.3.7
   H2O + UDP-N-acetyl-alpha-D-glucosamine(2-) <-> N-acetyl-D-mannosamine + H+ + UDP  (cytosol)
   Genes: g.1142.peg.267

10. UDP-N-Acetylglucosamine 4-Epimerase, EC 5.1.3.2, 5.1.3.7
   UDP-N-acetyl-alpha-D-glucosamine(2-) <-> UDP-N-acetyl-D-galactosamine(2-)  (cytosol)
   Genes: g.1142.peg.2235

11. UDP-N-acetylglucosamine acyltransferase, EC 2.3.1.129
   (R)-3-Hydroxytetradecanoyl-[acyl-carrier protein] + UDP-N-acetyl-alpha-D-glucosamine(2-) <-> acyl carrier protein + UDP-3-O-(3-hydroxytetradecanoyl)-N-acetylglucosamine  (cytosol)
   Genes: unknown gene

12. UDP-N-acetylglucosamine 1-carboxyvinyltransferase (EC 2.5.1.7)
   Phosphoenolpyruvate + UDP-N-acetyl-alpha-D-glucosamine(2-) <-> phosphate + UDP-N-acetyl-3-O-(1-carboxyvinyl)-D-glucosamine  (cytosol)
   Genes: g.1142.peg.152 or g.1142.peg.2078

13. UDPgalactopyranose mutase, EC 5.4.99.9
   UDP-D-galactose(2-) -> UDP-D-galacto-1,4-furanose  (cytosol)
   Genes: g.1142.peg.2304

Genes: g.1142.peg.1385, 378753.3.peg.638, g.1142.peg.714, g.1142.peg.267, g.1142.peg.2235, g.1142.peg.152, g.1142.peg.2078, 378753.3.peg.1709, g.1142.peg.2304

Subsystem: Aminosugar metabolism